De Novo Triacylglycerol Biosynthesis TG(16:1(9Z)/18:3(9Z,12Z,15Z)/18:1(11Z)) (SMP0021552, PW022427)

Organism: Homo sapiens
Category: Metabolite Pathway / Metabolic

Reactions:
1. NADH + Dihydroxyacetone phosphate + Hydrogen Ion => NAD + Glycerol 3-phosphate; enzyme: Glycerol-3-phosphate dehydrogenase [NAD(+)], cytoplasmic (GPD1)
2. Palmitoleyl-CoA + Glycerol 3-phosphate => Coenzyme A + LPA(16:1(9Z)/0:0); enzyme: Glycerol-3-phosphate acyltransferase 1, mitochondrial (GPAM)
3. LPA(16:1(9Z)/0:0) + alpha-Linolenoyl-CoA => Coenzyme A + PA(16:1(9Z)/18:3(9Z,12Z,15Z)); enzyme: 1-acyl-sn-glycerol-3-phosphate acyltransferase alpha (AGPAT1)
4. Water + PA(16:1(9Z)/18:3(9Z,12Z,15Z)) => DG(16:1(9Z)/18:3(9Z,12Z,15Z)/0:0) + Phosphate; enzyme: Phosphatidate phosphatase LPIN1 (LPIN1)
5. DG(16:1(9Z)/18:3(9Z,12Z,15Z)/0:0) + cis-Vaccenoyl-CoA => Coenzyme A + TG(16:1(9Z)/18:3(9Z,12Z,15Z)/18:1(11Z)); enzyme: Diacylglycerol O-acyltransferase 1 (DGAT1)

Linked pathways:
Glycolysis via Dihydroxyacetone phosphate

Proteins:
Glycerol-3-phosphate acyltransferase 1, mitochondrial (GPAM, Q9HCL2); Glycerol-3-phosphate dehydrogenase [NAD(+)], cytoplasmic (GPD1, P21695); 1-acyl-sn-glycerol-3-phosphate acyltransferase alpha (AGPAT1, Q99943); Diacylglycerol O-acyltransferase 1 (DGAT1, O75907); Phosphatidate phosphatase LPIN1 (LPIN1, Q14693)

Metabolites:
Coenzyme A; DG(16:1(9Z)/18:3(9Z,12Z,15Z)/0:0); Dihydroxyacetone phosphate; Glycerol 3-phosphate; Hydrogen Ion; LPA(16:1(9Z)/0:0); NAD; NADH; PA(16:1(9Z)/18:3(9Z,12Z,15Z)); Palmitoleyl-CoA; Phosphate; TG(16:1(9Z)/18:3(9Z,12Z,15Z)/18:1(11Z)); Water; alpha-Linolenoyl-CoA; cis-Vaccenoyl-CoA

Summary:
A triglyceride (TG, triacylglycerol, TAG, or triacylglyceride) is an ester derived from glycerol and three fatty acids. Triglycerides are the main constituents of body fat in humans and other animals, as well as vegetable fat. They are also present in the blood to enable the bidirectional transference of adipose fat and blood glucose from the liver, and are a major component of human skin oils. (Wikipedia) De novo biosynthesis of triglycerides is also known as the phosphatidic acid pathway, and it is mainly associated with the liver and adipose tissue. All membrane-localized enzymes are coloured dark green in the image. First, dihydroxyacetone phosphate (or glycerone phosphate) from glycolysis is used by the cytosolic enzyme glycerol-3-phosphate dehydrogenase [NAD(+)] to synthesize sn-glycerol 3-phosphate. Second, the mitochondrial outer membrane enzyme glycerol-3-phosphate acyltransferase esterifies an acyl-group to the sn-1 position of sn-glycerol 3-phosphate to form 1-acyl-sn-glycerol 3-phosphate (lysophosphatidic acid or LPA). The next three steps are localized to the endoplasmic reticulum membrane. The enzyme 1-acyl-sn-glycerol-3-phosphate acyltransferase converts LPA into phosphatidic acid (1,2-diacyl-sn-glycerol 3-phosphate) by esterifying an acyl-group to the sn-2 position of the glycerol backbone. Next, magnesium-dependent phosphatidate phosphatase catalyzes the conversion of phosphatidic acid into diacylglycerol. Last, the enzyme diacylglycerol O-acyltransferase synthesizes triacylglycerol from diacylglycerol and a fatty acyl-CoA.

References:
PMID 18238778, PMID 21873652, PMID 16214399, PMID 8944226, PMID 24549054, PMID 7772607, PMID 14702039, PMID 17974005